One subsystem of 574093.3 (emmamglass/PATHGENN), a genome-scale metabolic model of Streptococcus pneumoniae AP200: 3 reactions and 8 genes.
The model file names no subsystems; reactions are grouped by the subsystem or pathway that their identifiers have in BiGG, VMH, KEGG or MetaCyc, so a group may be only a fragment of its pathway.
Identifiers like myl:C3E77_01360 are KEGG genes, often of other species, which seem to stand in for this genome's matching genes.

- D-Glucose + ATP <-> D-glucose-6-phosphate + ADP + H+ in the cytosol. Hexokinase (EC 2.7.1.1, 2.7.1.2), encoded by myl:C3E77_01360 or sui:SSUJS14_0202 or fva:FV113G1_02150 or snm:SP70585_0727 or fmo:C4N19_01680 or cbe:Cbei_4565.
- Inositol 3-phosphate + H2O -> Phosphate + L-Inositol in the cytosol. Myo-Inositol-1(Or 4)-Monophosphatase (EC 3.1.3.25), encoded by spd:SPD_1234.
- NAD + L-Inositol <-> 2-Inosose + NADH + H+ in the cytosol. myo-Inositol:NAD+ 2-oxidoreductase (EC 1.1.1.18), encoded by arf:AR1Y2_2785.

Genes: myl:C3E77_01360, sui:SSUJS14_0202, fva:FV113G1_02150, snm:SP70585_0727, fmo:C4N19_01680, cbe:Cbei_4565, spd:SPD_1234, arf:AR1Y2_2785

Subsystem: Streptomycin biosynthesis